One subsystem of Faecalibacterium_prausnitzii_SL3_3_fna_assembly_RAST_fbamodel_SEED_model (hzauzqy/Exogenous-Nutrients), a genome-scale metabolic model of Faecalibacterium prausnitzii: 6 reactions and 4 genes.
The model file names no subsystems; reactions are grouped by the subsystem or pathway that their identifiers have in BiGG, VMH, KEGG or MetaCyc, so a group may be only a fragment of its pathway.

- NAD + 4-(Phosphonooxy)-threonine ⇌ H+ + NADH + 2-Amino-3-oxo-4-phosphonooxybutyrate in the cytosol_0. NAD-dependent threonine 4-phosphate dehydrogenase (EC 1.1.1.262), encoded by COBRAProtein289.
- ATP + Pyridoxal → H+ + ADP + Pyridoxal phosphate in the cytosol_0. ATP:pyridoxal 5'-phosphotransferase (EC 2.7.1.35), encoded by COBRAProtein533.
- H2O + 4-(Phosphonooxy)-threonine → Phosphate + 4-Hydroxy-L-threonine in the cytosol_0. O-Phospho-4-hydroxy-L-threonine phospho-lyase (adding water) (EC 4.2.3.1), encoded by COBRAProtein540.
- ATP + Pyridoxol → H+ + ADP + Pyridoxine phosphate in the cytosol_0. ATP pyridoxine 5 phosphotransferase (EC 2.7.1.-, 2.7.1.35), encoded by COBRAProtein533.
- ATP + PM → H+ + ADP + Pyridoxamine phosphate in the cytosol_0. ATP:pyridoxal 5'-phosphotransferase (EC 2.7.1.35), encoded by COBRAProtein533.
- 2-Oxoglutarate + 4-(Phosphonooxy)-threonine ⇌ L-Glutamate + 2-Oxo-3-hydroxy-4-phosphobutanoate in the cytosol_0. O-Phospho-4-hydroxy-L-threonine:2-oxoglutarate aminotransferase (EC 2.6.1.52), encoded by COBRAProtein641.

Genes: COBRAProtein289, COBRAProtein533, COBRAProtein540, COBRAProtein641

Subsystem: Vitamin B6 metabolism